One subsystem of ecModel_batch (SysBioChalmers/EnzymeConstrained_humanModels), a genome-scale metabolic model of Homo sapiens: 280 reactions and 23 genes.
The model file names no subsystems; reactions are grouped by the subsystem or pathway that their identifiers have in BiGG, VMH, KEGG or MetaCyc, so a group may be only a fragment of its pathway.

1. Albumin Protein Assembly
   63 alanine + 27 arginine + 17 asparagine + 36 aspartate + 2436 ATP + 35 cysteine + 62 glutamate + 20 glutamine + 13 glycine + 2436 H2O + 16 histidine + 9 isoleucine + 64 leucine + 60 lysine + 7 methionine + 35 phenylalanine + 24 proline + 28 serine + 29 threonine + 2 tryptophan + 19 tyrosine + 43 valine -> 1827 ADP + albumin + 609 AMP + 1827 Pi + 609 PPi  (cytosol)
   Genes: ALB

2. Serpin Peptidase Inhibitor, Clade A (Alpha-1 Antiproteinase, Antitrypsin), Member 3 Protein Assembly
   34 alanine + 16 arginine + 19 asparagine + 25 aspartate + 1692 ATP + 3 cysteine + 29 glutamate + 17 glutamine + 16 glycine + 1692 H2O + 9 histidine + 20 isoleucine + 59 leucine + 26 lysine + 14 methionine + 25 phenylalanine + 16 proline + 30 serine + 29 threonine + 3 tryptophan + 9 tyrosine + 24 valine -> 1269 ADP + 423 AMP + antichymotrypsin + 1269 Pi + 423 PPi  (cytosol)
   Genes: SERPINA3

3. Serpin Peptidase Inhibitor, Clade A (Alpha-1 Antiproteinase, Antitrypsin), Member 1 Protein Assembly
   26 alanine + 7 arginine + 19 asparagine + 24 aspartate + 1672 ATP + 3 cysteine + 32 glutamate + 18 glutamine + 24 glycine + 1672 H2O + 13 histidine + 20 isoleucine + 51 leucine + 34 lysine + 10 methionine + 27 phenylalanine + 19 proline + 25 serine + 30 threonine + 3 tryptophan + 6 tyrosine + 27 valine -> 1254 ADP + 418 AMP + antitrypsin + 1254 Pi + 418 PPi  (cytosol)
   Genes: SERPINA1

4. NADH Dehydrogenase (Ubiquinone) 1, AlphaBeta Subcomplex, 1 Protein Assembly
   11 alanine + 9 arginine + asparagine + 8 aspartate + 496 ATP + 2 cysteine + 5 glutamate + 7 glutamine + 6 glycine + 496 H2O + histidine + 4 isoleucine + 20 leucine + 4 lysine + 5 methionine + 3 phenylalanine + 9 proline + 8 serine + 6 threonine + 4 tyrosine + 11 valine -> 372 ADP + 124 AMP + apo-[ACP] + 372 Pi + 124 PPi  (cytosol)
   Genes: NDUFAB1

5. Acp Protein Assembly
   3 alanine + arginine + asparagine + 13 aspartate + 348 ATP + cysteine + 9 glutamate + 3 glutamine + 3 glycine + 348 H2O + histidine + 8 isoleucine + 10 leucine + 7 lysine + 5 methionine + 3 phenylalanine + 5 proline + 3 serine + threonine + 4 tyrosine + 6 valine -> 261 ADP + 87 AMP + mitoApo-[ACP] + 261 Pi + 87 PPi  (mitochondria)
   Genes: NDUFAB1

6. Apo-Cib Protein Assembly
   5 alanine + 4 arginine + asparagine + 4 aspartate + 332 ATP + 8 glutamate + 3 glutamine + 3 glycine + 332 H2O + 4 isoleucine + 12 leucine + 9 lysine + 2 methionine + 4 phenylalanine + 4 proline + 9 serine + 3 threonine + tryptophan + 7 valine -> 249 ADP + 83 AMP + apoC1 + 249 Pi + 83 PPi  (cytosol)
   Genes: APOC1

7. Apo-Cii Protein Assembly
   7 alanine + 2 arginine + asparagine + 4 aspartate + 404 ATP + 8 glutamate + 8 glutamine + 5 glycine + 404 H2O + isoleucine + 15 leucine + 6 lysine + 3 methionine + 4 phenylalanine + 5 proline + 9 serine + 10 threonine + tryptophan + 5 tyrosine + 7 valine -> 303 ADP + 101 AMP + apoC2 + 303 Pi + 101 PPi  (cytosol)
   Genes: APOC2

8. Apo-Ciii Protein Assembly
   15 alanine + 4 arginine + 7 aspartate + 396 ATP + 5 glutamate + 6 glutamine + 3 glycine + 396 H2O + histidine + 11 leucine + 6 lysine + 3 methionine + 4 phenylalanine + 3 proline + 12 serine + 5 threonine + 3 tryptophan + 2 tyrosine + 9 valine -> 297 ADP + 99 AMP + apoC3 + 297 Pi + 99 PPi  (cytosol)
   Genes: APOC3

9. Apo-E Protein Assembly, EC 4.1.3.6
   39 alanine + 34 arginine + asparagine + 11 aspartate + 1268 ATP + 2 cysteine + 40 glutamate + 32 glutamine + 18 glycine + 1268 H2O + 2 histidine + 2 isoleucine + 41 leucine + 13 lysine + 8 methionine + 4 phenylalanine + 8 proline + 14 serine + 12 threonine + 8 tryptophan + 4 tyrosine + 24 valine -> 951 ADP + 317 AMP + apoE + 951 Pi + 317 PPi  (cytosol)
   Genes: APOE

10. Apo-Ai Protein Assembly, EC 4.1.3.6
   23 alanine + 17 arginine + 5 asparagine + 16 aspartate + 1068 ATP + 30 glutamate + 19 glutamine + 11 glycine + 1068 H2O + 6 histidine + 41 leucine + 22 lysine + 4 methionine + 8 phenylalanine + 10 proline + 16 serine + 12 threonine + 5 tryptophan + 7 tyrosine + 15 valine -> 801 ADP + 267 AMP + apoA1 + 801 Pi + 267 PPi  (cytosol)
   Genes: APOA1

11. Adf Protein Assembly, EC 3.1.1.13
   8 alanine + 3 asparagine + 7 aspartate + 420 ATP + 5 cysteine + 10 glutamate + 5 glutamine + 5 glycine + 420 H2O + histidine + 4 isoleucine + 6 leucine + 12 lysine + 3 methionine + 9 phenylalanine + 3 proline + 7 serine + 4 threonine + tryptophan + tyrosine + 11 valine -> 315 ADP + 105 AMP + 315 Pi + 105 PPi + thioredoxin  (cytosol)
   Genes: TXN

12. Mtrx Protein Assembly, EC 3.1.1.13
   11 alanine + 9 arginine + 4 asparagine + 12 aspartate + 664 ATP + 3 cysteine + 6 glutamate + 10 glutamine + 10 glycine + 664 H2O + 3 histidine + 9 isoleucine + 15 leucine + 11 lysine + 4 methionine + 6 phenylalanine + 12 proline + 8 serine + 12 threonine + 2 tryptophan + 2 tyrosine + 17 valine -> 498 ADP + 166 AMP + 498 Pi + 166 PPi + thioredoxin  (cytosol)
   Genes: TXN2

13. Exchange of Alanylalanine
   D-Alanyl-D-Alanine ->  (extracellular)
   Genes: SOAT1 or SOAT2

14. Exchange of S-Adenosyl-L-Methionine
   SAM ->  (extracellular)
   Genes: PLD1 or PLD2

15. Exchange of Antichymotrypsin  (reversible)
   -> antichymotrypsin  (extracellular)
   Genes: EHHADH or ECI2

16. Exchange of Antichymotrypsin
   antichymotrypsin ->  (extracellular)
   Genes: EHHADH or ECI2

17. Prothrombin Protein Assembly (No1)
   42 alanine [cytosol] + 44 arginine [cytosol] + 25 asparagine [cytosol] + 35 aspartate [cytosol] + 2488 ATP [cytosol] + 26 cysteine [cytosol] + 51 glutamate [cytosol] + 26 glutamine [cytosol] + 49 glycine [cytosol] + 2488 H2O [cytosol] + 13 histidine [cytosol] + 22 isoleucine [cytosol] + 51 leucine [cytosol] + 29 lysine [cytosol] + 9 methionine [cytosol] + 21 phenylalanine [cytosol] + 33 proline [cytosol] + 38 serine [cytosol] + 36 threonine [cytosol] + 14 tryptophan [cytosol] + 21 tyrosine [cytosol] + 37 valine [cytosol] + 9.97049e-07 prot_P00734 [extracellular] -> 1866 ADP [cytosol] + 622 AMP [cytosol] + 1866 Pi [cytosol] + 622 PPi [cytosol] + prothrombin [cytosol]
   Genes: F2

18. Glycogenin Protein Assembly (arm)
   22 alanine + 12 arginine + 12 asparagine + 26 aspartate + 1400 ATP + 6 cysteine + 15 glutamate + 14 glutamine + 18 glycine + 1400 H2O + 9 histidine + 12 isoleucine + 39 leucine + 18 lysine + 8 methionine + 20 phenylalanine + 15 proline + 31 serine + 25 threonine + 7 tryptophan + 13 tyrosine + 28 valine -> pmet_r1402  (cytosol)
   Genes: GYG2 or GYG1

19. Alkaline Ceramidase 1 (Acer1) Or Alkaline Ceramidase 3 (Acer3) (arm)
   H2O + dihydroceramide pool -> pmet_ACER12r  (endoplasmic reticulum)
   Genes: ACER3 or ACER1

20. Alkaline Ceramidase 2 (Acer2) Or Alkaline Ceramidase 3 (Acer3) (arm)
   ceramide pool + H2O -> pmet_ACER21g  (Golgi apparatus)
   Genes: ACER3 or ACER2

Boundary reactions, extracellular, leaves the system: 10-formyl-THF-glu(7); 5-formyl-THF; heptaglutamyl-folate(DHF); heptaglutamyl-folate(THF); acetone; aflatoxin B1; antipyrine; ATP; biocytin; cortisol; chondroitin sulfate C (GalNAc6S-GlcA) proteoglycan; chondroitin sulfate D (GlcNAc6S-GlcA2S) proteoglycan; (4Z,7Z,10Z,13Z,16Z)-DPA; glycogenin G4G7; IDP; D-lactate; naphthalene; PE-LD pool; prostaglandin F2alpha; PA6; starch structure 1; paclitaxel; (6Z,9Z,12Z,15Z,18Z)-TPA; vitamin D3; CTP; 4-nitrophenyl-phosphate; lactose-6-phosphate; 3-ketolactose; gamma-glutamyl-beta-cyanoalanine; GM1; UDP-glucose; antitrypsin; apoA1; haptoglobin; chitobiose; Chenodeoxycholate; sulfotaurolithocholate; reverse triiodthyronine; thromboxane B2; malonyl-CoA; eicosanoyl-CoA; Cyanosulfurous Acid Anion; kinetensin 1-8; Glycyl-Glycine; Glycylsarcosine; Leucyl-Glycine; Leucylleucine; 3-hydroxy-L-kynurenine; 15(S)-HETrE; L-pipecolate; N-acetyl-L-aspartate; 1-Linoleoyl-Cholesterol, Cholesterol-Ester (18:2, Delta 9, 12); hippurate; P-Cresol; retinal; L-Prolinylglycine; aspartate; Glycylleucine; Glycyl-Phenylalanine; Glycylproline; pantothenate; citrate; mannose; thiamin; glucosamine; sucrose; 4-coumarate; etiocholanolone; hexadecenoylcarnitine(9); aminoacetone; selenomethionine; fructose-1,6-bisphosphate; cocaine; 4-S-Glutathionyl-5,6-Dihydroxyindoline; CMP-N-acetylneuraminate; GD2; GD1a; trichloroethene; bromobenzene; 4-(n-nitrosomethylamino)-1-(3-pyridyl)-1-butanone; chylomicron; VLDL; HDL; LDL; gamma-tocotrienol; 2-hydroxy-atorvastatin-lactone / ortho-hydroxy-atorvastatin lactone; 3'-S-hydroxy-pravastatin; acetaminophen/paracetamol; allopurinol; atorvastatin-lactone; cerivastatin; cyclosporine; fluvastatin; Gliclazide; ibuprofen-R; Losartan; lovastatin lactone form; Midazolam; acid metabolite of nifedipine; pitavastatin; pravastatin; rosuvastatin; simvastatin lactone form; Tacrolimus; Torasemide; retinyl palmitate; carbonate; 12,15,18,21-tetracosatetraenoic acid; ximenic acid; NEFA blood pool in; heme; 2-acetyl-1-alkyl-sn-glycero-3-phosphocholine; quinonoid dihydrobiopterin; LDL remnant.

Boundary reactions, endoplasmic reticulum, leaves the system: glycophosphatidylinositol-(GPI)-anchored-protein-precursor; L-serine.

Boundary reactions, cytosol, leaves the system: glycolithocholate; ursodeoxycholate; alpha-tocopherol; FAD; glycogenin G4G7; pyridoxamine; retinol; taurodeoxycholate; 7alpha-hydroxycholest-4-en-3-one; 7alpha,12alpha-dihydroxycholest-4-en-3-one; 5beta-cholestane-3alpha,7alpha,12alpha,24s,25-pentol; cholate; Glycoursodeoxycholic acid 3-sulfate; acetylcholine.

Boundary reactions, extracellular, enters the system: 10-formyl-THF-glu(7); 5-formyl-THF; heptaglutamyl-folate(DHF); heptaglutamyl-folate(THF); acetone; aflatoxin B1; antipyrine; ATP; biocytin; cortisol; chondroitin sulfate C (GalNAc6S-GlcA) proteoglycan; chondroitin sulfate D (GlcNAc6S-GlcA2S) proteoglycan; (4Z,7Z,10Z,13Z,16Z)-DPA; glycogenin G4G7; IDP; D-lactate; naphthalene; PE-LD pool; prostaglandin F2alpha; PA6; starch structure 1; paclitaxel; (6Z,9Z,12Z,15Z,18Z)-TPA; vitamin D3; CTP; 4-nitrophenyl-phosphate; lactose-6-phosphate; 3-ketolactose; gamma-glutamyl-beta-cyanoalanine; GM1; UDP-glucose; antitrypsin; apoA1; haptoglobin; chitobiose; Chenodeoxycholate; sulfotaurolithocholate; reverse triiodthyronine; thromboxane B2; malonyl-CoA; eicosanoyl-CoA; Cyanosulfurous Acid Anion; kinetensin 1-8; D-Alanyl-D-Alanine; Glycyl-Glycine; Glycylsarcosine; Leucyl-Glycine; Leucylleucine; 3-hydroxy-L-kynurenine; SAM; 15(S)-HETrE; L-pipecolate; N-acetyl-L-aspartate; 1-Linoleoyl-Cholesterol, Cholesterol-Ester (18:2, Delta 9, 12); hippurate; P-Cresol; retinal; L-Prolinylglycine; aspartate; Glycylleucine; Glycyl-Phenylalanine; Glycylproline; pantothenate; citrate; mannose; thiamin; glucosamine; sucrose; 4-coumarate; etiocholanolone; hexadecenoylcarnitine(9); aminoacetone; selenomethionine; fructose-1,6-bisphosphate; cocaine; 4-S-Glutathionyl-5,6-Dihydroxyindoline; CMP-N-acetylneuraminate; GD2; GD1a; trichloroethene; bromobenzene; 4-(n-nitrosomethylamino)-1-(3-pyridyl)-1-butanone; chylomicron; VLDL; HDL; LDL; gamma-tocotrienol; 2-hydroxy-atorvastatin-lactone / ortho-hydroxy-atorvastatin lactone; 3'-S-hydroxy-pravastatin; acetaminophen/paracetamol; allopurinol; atorvastatin-lactone; cerivastatin; cyclosporine; fluvastatin; Gliclazide; ibuprofen-R; Losartan; lovastatin lactone form; Midazolam; acid metabolite of nifedipine; pitavastatin; pravastatin; rosuvastatin; simvastatin lactone form; Tacrolimus; Torasemide; retinyl palmitate; carbonate; 12,15,18,21-tetracosatetraenoic acid; ximenic acid; NEFA blood pool in; heme; 2-acetyl-1-alkyl-sn-glycero-3-phosphocholine; quinonoid dihydrobiopterin; LDL remnant.

Boundary reactions, endoplasmic reticulum, enters the system: glycophosphatidylinositol-(GPI)-anchored-protein-precursor; L-serine.

Boundary reactions, cytosol, enters the system: glycolithocholate; ursodeoxycholate; alpha-tocopherol; FAD; glycogenin G4G7; pyridoxamine; retinol; taurodeoxycholate; 7alpha-hydroxycholest-4-en-3-one; 7alpha,12alpha-dihydroxycholest-4-en-3-one; 5beta-cholestane-3alpha,7alpha,12alpha,24s,25-pentol; cholate.

Subsystem: Exchange/demand reaction